Valine, leucine and isoleucine degradation - Haemophilus influenzae C486
KEGG pathway hic00280
Organism: Haemophilus influenzae C486 (Prokaryotes > Bacteria > other Gammaproteobacteria > Haemophilus)
Projected from a reference pathway through KEGG orthologs, so not all of it need apply to this organism.
Class: Metabolism > Amino acid metabolism

## Reactions
  L-Leucine <=> 4-Methyl-2-oxopentanoate. L-Leucine + 2-Oxoglutarate <=> 4-Methyl-2-oxopentanoate + L-Glutamate (R01090, EC 2.6.1.42). Catalysed by branched-chain amino acid aminotransferase: ilvE (NTHIC486_01552).
  Enzyme N6-(dihydrolipoyl)lysine => Enzyme N6-(lipoyl)lysine. Enzyme N6-(dihydrolipoyl)lysine + NAD+ <=> Enzyme N6-(lipoyl)lysine + NADH + H+ (R07618, EC 1.8.1.4). Catalysed by dihydrolipoyl dehydrogenase: lpdA (NTHIC486_01426).
  3-Methylbutanoyl-CoA => 3-Methylcrotonyl-CoA. 3-Methylbutanoyl-CoA + FAD <=> 3-Methylcrotonyl-CoA + FADH2 (R04095, EC 1.3.8.4). Catalysed by isovaleryl-CoA dehydrogenase: NTHIC486_00961.
  L-Valine <=> 3-Methyl-2-oxobutanoic acid. L-Valine + 2-Oxoglutarate <=> 3-Methyl-2-oxobutanoic acid + L-Glutamate (R01214, EC 2.6.1.42). Catalysed by branched-chain amino acid aminotransferase: ilvE.
  L-Isoleucine <=> (S)-3-Methyl-2-oxopentanoic acid. L-Isoleucine + 2-Oxoglutarate <=> (S)-3-Methyl-2-oxopentanoic acid + L-Glutamate (R02199, EC 2.6.1.42). Catalysed by branched-chain amino acid aminotransferase: ilvE.
